A KEGG organism pathway
Organism: Papilio xuthus (Asian swallowtail) (Eukaryotes > Animals > Insects > Lepidoptera)
The steps and any description are KEGG's general ones. This genome's genes are matched to them by orthology.

Reaction sequence 1 (genes listed for only part of it)
1. 4-Hydroxybenzoate + all-trans-Polyprenyl diphosphate => 4-Hydroxy-3-polyprenylbenzoate. all-trans-Polyprenyl diphosphate + 4-Hydroxybenzoate <=> 4-Hydroxy-3-polyprenylbenzoate + Diphosphate (R05000, EC 2.5.1.39). Catalysed by 4-hydroxybenzoate polyprenyltransferase: Coq2 (106114589).
2. 4-Hydroxy-3-polyprenylbenzoate => 3,4-Dihydroxy-5-polyprenylbenzoate. 4-Hydroxy-3-polyprenylbenzoate + 2 Reduced [2Fe-2S] ferredoxin + Oxygen + 2 H+ <=> 3,4-Dihydroxy-5-polyprenylbenzoate + 2 Oxidized [2Fe-2S] ferredoxin + H2O (R08770, EC 1.14.15.45). Catalysed by 4-hydroxy-3-polyprenylbenzoate 5-hydroxylase / 2-methoxy-6-polyprenylphenol 4-hydroxylase: Coq6 (106120219).
3. 3,4-Dihydroxy-5-polyprenylbenzoate => 3-Methoxy-4-hydroxy-5-polyprenylbenzoate. 3,4-Dihydroxy-5-polyprenylbenzoate + S-Adenosyl-L-methionine <=> 3-Methoxy-4-hydroxy-5-polyprenylbenzoate + S-Adenosyl-L-homocysteine (R08771, EC 2.1.1.114). Catalysed by polyprenyldihydroxybenzoate methyltransferase / 3-demethylubiquinol 3-O-methyltransferase: 106121903.
4. 3-Methoxy-4-hydroxy-5-polyprenylbenzoate => 2-Polyprenyl-6-methoxyphenol. 3-Methoxy-4-hydroxy-5-polyprenylbenzoate <=> 2-Polyprenyl-6-methoxyphenol + CO2 (R08772, EC 4.1.1.130). Catalysed by 4-hydroxy-3-methoxy-5-polyprenylbenzoate decarboxylase: Coq4 (106117391).
5. 2-Polyprenyl-6-methoxyphenol => 2-Methoxy-6-all-trans-polyprenyl-1,4-benzoquinol. 2-Polyprenyl-6-methoxyphenol + 2 Reduced [2Fe-2S] ferredoxin + Oxygen + 2 H+ <=> 2-Methoxy-6-all-trans-polyprenyl-1,4-benzoquinol + 2 Oxidized [2Fe-2S] ferredoxin + H2O (R13426, EC 1.14.15.46). Catalysed by 4-hydroxy-3-polyprenylbenzoate 5-hydroxylase / 2-methoxy-6-polyprenylphenol 4-hydroxylase: Coq6.
6. 2-Methoxy-6-all-trans-polyprenyl-1,4-benzoquinol => 5-Methoxy-2-methyl-3-(all-trans-polyprenyl)benzene-1,4-diol. S-Adenosyl-L-methionine + 2-Methoxy-6-all-trans-polyprenyl-1,4-benzoquinol <=> S-Adenosyl-L-homocysteine + 5-Methoxy-2-methyl-3-(all-trans-polyprenyl)benzene-1,4-diol (R09737, EC 2.1.1.201). Catalysed by 2-methoxy-6-polyprenyl-1,4-benzoquinol methylase: Coq5 (106117994).
7. 5-Methoxy-2-methyl-3-(all-trans-polyprenyl)benzene-1,4-diol => 2-Polyprenyl-3-methyl-6-methoxy-1,4-benzoquinone. Reaction R13456. No gene is listed for this step.
8. 2-Polyprenyl-3-methyl-6-methoxy-1,4-benzoquinone => 2-Polyprenyl-3-methyl-5-hydroxy-6-methoxy-1,4-benzoquinone. 2-Polyprenyl-3-methyl-6-methoxy-1,4-benzoquinone + NADH + Oxygen <=> 2-Polyprenyl-3-methyl-5-hydroxy-6-methoxy-1,4-benzoquinone + NAD+ + H2O (R13408, EC 1.14.13.253). Catalysed by 3-demethoxyubiquinone 3-hydroxylase (NADH): Coq7 (106124313).
9. 2-Polyprenyl-3-methyl-5-hydroxy-6-methoxy-1,4-benzoquinone => Ubiquinone. 2-Polyprenyl-3-methyl-5-hydroxy-6-methoxy-1,4-benzoquinone + S-Adenosyl-L-methionine <=> Ubiquinone + S-Adenosyl-L-homocysteine (R08781, EC 2.1.1.64). Catalysed by polyprenyldihydroxybenzoate methyltransferase / 3-demethylubiquinol 3-O-methyltransferase: 106121903.

Reaction sequence 2
1. IMP => N6-(1,2-Dicarboxyethyl)-AMP. GTP + IMP + L-Aspartate <=> GDP + Orthophosphate + N6-(1,2-Dicarboxyethyl)-AMP (R01135, EC 6.3.4.4). Catalysed by adenylosuccinate synthase: Adss (106120234).
2. N6-(1,2-Dicarboxyethyl)-AMP => AMP. N6-(1,2-Dicarboxyethyl)-AMP <=> Fumarate + AMP (R01083, EC 4.3.2.2). Catalysed by adenylosuccinate lyase: Adsl (106121170).
3. AMP => ADP. ATP + AMP <=> 2 ADP (R00127, EC 2.7.4.3). Catalysed by adenylate kinase: 106117183, Ak2 (106123960), 106125451, Ak1 (106127776); adenylate kinase: Ak6 (106124243); adenylate/nucleoside-diphosphate kinase: 106128335. Alternatively: Nucleoside triphosphate + AMP <=> NDP + ADP (R00333, EC 2.7.4.10). Catalysed by nucleoside-triphosphate--adenylate kinase: 106117279.
4. ADP => ATP. ATP + NDP <=> ADP + Nucleoside triphosphate (R00331, EC 2.7.4.6). Catalysed by nucleoside-diphosphate kinase: awd (106117154), nmdyn-D7 (106124063), 106124685, 106125622; adenylate/nucleoside-diphosphate kinase: 106128335.

Reaction sequence 3
1. UMP <=> UDP. ATP + UMP <=> ADP + UDP (R00158, EC 2.7.4.14). Catalysed by UMP-CMP kinase: Dak1 (106114060).
2. UDP <=> UTP. ATP + UDP <=> ADP + UTP (R00156, EC 2.7.4.6). Catalysed by nucleoside-diphosphate kinase: awd, nmdyn-D7, 106124685, 106125622; adenylate/nucleoside-diphosphate kinase: 106128335.
3. UTP => CTP. ATP + UTP + Ammonia <=> ADP + Orthophosphate + CTP (R00571, EC 6.3.4.2). Catalysed by CTP synthase: Ctps (106121243). Alternatively: ATP + UTP + L-Glutamine + H2O <=> ADP + Orthophosphate + CTP + L-Glutamate (R00573, EC 6.3.4.2). Catalysed by CTP synthase: Ctps.
4. CTP <=> CDP. ATP + CDP <=> ADP + CTP (R00570, EC 2.7.4.6). Catalysed by nucleoside-diphosphate kinase: awd, nmdyn-D7, 106124685, 106125622; adenylate/nucleoside-diphosphate kinase: 106128335.

Reaction sequence 4
1. Tetrahydrofolate => 5,10-Methylenetetrahydrofolate. 5,10-Methylenetetrahydrofolate + Glycine + H2O <=> Tetrahydrofolate + L-Serine (R00945, EC 2.1.2.1). Catalysed by glycine hydroxymethyltransferase: Shmt (106118946).
2. 5,10-Methylenetetrahydrofolate <=> 5,10-Methenyltetrahydrofolate. 5,10-Methylenetetrahydrofolate + NADP+ <=> 5,10-Methenyltetrahydrofolate + NADPH (R01220, EC 1.5.1.5). Catalysed by methylenetetrahydrofolate dehydrogenase (NADP+) / methenyltetrahydrofolate cyclohydrolase / formyltetrahydrofolate synthetase: pug (106120123). Alternatively: 5,10-Methylenetetrahydrofolate + NAD+ <=> 5,10-Methenyltetrahydrofolate + NADH (R01218, EC 1.5.1.15). Catalysed by methylenetetrahydrofolate dehydrogenase(NAD+) / 5,10-methenyltetrahydrofolate cyclohydrolase: Nmdmc (106119313).
3. 5,10-Methenyltetrahydrofolate <=> 10-Formyltetrahydrofolate. 5,10-Methenyltetrahydrofolate + H2O <=> 10-Formyltetrahydrofolate + H+ (R01655, EC 3.5.4.9). Catalysed by methylenetetrahydrofolate dehydrogenase (NADP+) / methenyltetrahydrofolate cyclohydrolase / formyltetrahydrofolate synthetase: pug; methylenetetrahydrofolate dehydrogenase(NAD+) / 5,10-methenyltetrahydrofolate cyclohydrolase: Nmdmc.
4. 10-Formyltetrahydrofolate => Tetrahydrofolate. Tetrahydrofolate + Formate + ATP <=> ADP + Orthophosphate + 10-Formyltetrahydrofolate (R00943, EC 6.3.4.3). Catalysed by methylenetetrahydrofolate dehydrogenase (NADP+) / methenyltetrahydrofolate cyclohydrolase / formyltetrahydrofolate synthetase: pug.

Reaction sequence 5
1. Pantothenate => D-4'-Phosphopantothenate. ATP + Pantothenate <=> ADP + D-4'-Phosphopantothenate (R03018, EC 2.7.1.33). Catalysed by type II pantothenate kinase: 106117380, fbl (106122846).
2. D-4'-Phosphopantothenate => (R)-4'-Phosphopantothenoyl-L-cysteine. ATP + D-4'-Phosphopantothenate + L-Cysteine <=> AMP + Diphosphate + (R)-4'-Phosphopantothenoyl-L-cysteine (R04230, EC 6.3.2.51). Catalysed by phosphopantothenate---cysteine ligase (ATP): Ppcs (106117897).
3. (R)-4'-Phosphopantothenoyl-L-cysteine => Pantetheine 4'-phosphate. (R)-4'-Phosphopantothenoyl-L-cysteine <=> Pantetheine 4'-phosphate + CO2 (R03269, EC 4.1.1.36). Catalysed by phosphopantothenoylcysteine decarboxylase: Ppcdc (106119691).
4. Pantetheine 4'-phosphate => Dephospho-CoA. ATP + Pantetheine 4'-phosphate <=> Diphosphate + Dephospho-CoA (R03035, EC 2.7.7.3). Catalysed by phosphopantetheine adenylyltransferase / dephospho-CoA kinase: Ppat-Dpck (106116032).
5. Dephospho-CoA => CoA. ATP + Dephospho-CoA <=> ADP + CoA (R00130, EC 2.7.1.24). Catalysed by phosphopantetheine adenylyltransferase / dephospho-CoA kinase: Ppat-Dpck.

Reaction sequence 6
1. GTP => (8S)-3',8-Cyclo-7,8-dihydroguanosine 5'-triphosphate. GTP + S-Adenosyl-L-methionine + Reduced acceptor <=> (8S)-3',8-Cyclo-7,8-dihydroguanosine 5'-triphosphate + 5'-Deoxyadenosine + L-Methionine + Acceptor (R09394, EC 4.1.99.22). Catalysed by GTP 3',8-cyclase / cyclic pyranopterin monophosphate synthase: Mocs1 (106121872).
2. (8S)-3',8-Cyclo-7,8-dihydroguanosine 5'-triphosphate => Precursor Z. (8S)-3',8-Cyclo-7,8-dihydroguanosine 5'-triphosphate + H2O <=> Precursor Z + Diphosphate (R11372, EC 4.6.1.17). Catalysed by GTP 3',8-cyclase / cyclic pyranopterin monophosphate synthase: Mocs1.
3. Precursor Z => Molybdopterin. Precursor Z + 2 Thiocarboxy-[sulfur-carrier protein] <=> Molybdopterin + 2 Sulfur-carrier protein (R09395, EC 2.8.1.12). Catalysed by molybdopterin synthase catalytic subunit: Mocs2B (106120217).
4. Molybdopterin => Adenylated molybdopterin. ATP + Molybdopterin <=> Diphosphate + Adenylated molybdopterin (R09726, EC 2.7.7.75). Catalysed by gephyrin: cin (106117987).
5. Adenylated molybdopterin => Molybdoenzyme molybdenum cofactor. Adenylated molybdopterin + Molybdate <=> Molybdoenzyme molybdenum cofactor + AMP + H2O (R09735, EC 2.10.1.1). Catalysed by gephyrin: cin.

Reaction sequence 7
1. Octanoyl-[acp] => [Glycine cleavage system H]-N6-octanoyl-L-lysine. Octanoyl-[acp] + Glycine cleavage system H <=> [Glycine cleavage system H]-N6-octanoyl-L-lysine + Acyl-carrier protein (R12428, EC 2.3.1.181). Catalysed by lipoyl(octanoyl) transferase 2: Lipt2 (106117056).
2. [Glycine cleavage system H]-N6-octanoyl-L-lysine => Dihydrolipoylprotein. [Glycine cleavage system H]-N6-octanoyl-L-lysine + [Fe-S] cluster scaffold protein carrying a [4Fe-4S]2+ cluster + 2 S-Adenosyl-L-methionine + 2 Reduced [2Fe-2S] ferredoxin + 8 H+ <=> Dihydrolipoylprotein + [Fe-S] cluster scaffold protein + 2 Hydrogen sulfide + 4 Fe2+ + 2 L-Methionine + 2 5'-Deoxyadenosine + 2 Oxidized [2Fe-2S] ferredoxin (R12424, EC 2.8.1.8). Catalysed by lipoyl synthase: Las (106123269).
3. Dihydrolipoylprotein => Enzyme N6-(dihydrolipoyl)lysine. Dihydrolipoylprotein + Lipoyl-carrier protein E2 <=> Glycine cleavage system H + Enzyme N6-(dihydrolipoyl)lysine (R12432, EC 2.3.1.204). Catalysed by lipoyltransferase 1: Lipt1 (106124419).

Reaction sequence 8
1. L-Glutamate => gamma-L-Glutamyl-L-cysteine. ATP + L-Glutamate + L-Cysteine <=> ADP + Orthophosphate + gamma-L-Glutamyl-L-cysteine (R00894, EC 6.3.2.2). Catalysed by glutamate---cysteine ligase catalytic subunit: Gclc (106117327); glutamate---cysteine ligase regulatory subunit: Gclm (106120763), 106126086.
2. gamma-L-Glutamyl-L-cysteine => Glutathione. ATP + gamma-L-Glutamyl-L-cysteine + Glycine <=> ADP + Orthophosphate + Glutathione (R00497, EC 6.3.2.3). Catalysed by glutathione synthase: 106128108.

Reaction sequence 9 (genes listed for only part of it)
1. L-Glutamate => L-Glutamyl-tRNA(Glu). tRNA(Glu) + L-Glutamate + ATP <=> L-Glutamyl-tRNA(Glu) + Diphosphate + AMP (R05578, EC 6.1.1.17). Catalysed by glutamyl-tRNA synthetase: GluRS-m (106114580); bifunctional glutamyl/prolyl-tRNA synthetase: GluProRS (106120097).
2. L-Glutamyl-tRNA(Glu) => (S)-4-Amino-5-oxopentanoate. Reaction R04109. No gene is listed for this step.
3. (S)-4-Amino-5-oxopentanoate => 5-Aminolevulinate. Reaction R02272. No gene is listed for this step.
4. 5-Aminolevulinate => Porphobilinogen. Reaction R00036. No gene is listed for this step.
5. Porphobilinogen => Hydroxymethylbilane. 4 Porphobilinogen + H2O <=> Hydroxymethylbilane + 4 Ammonia (R00084, EC 2.5.1.61). Catalysed by hydroxymethylbilane synthase: l(3)02640 (106125766).
6. Hydroxymethylbilane => Uroporphyrinogen III. Hydroxymethylbilane <=> Uroporphyrinogen III + H2O (R03165, EC 4.2.1.75). Catalysed by uroporphyrinogen-III synthase: Uros1 (106114049).
7. Uroporphyrinogen III => Coproporphyrinogen III. Uroporphyrinogen III <=> Coproporphyrinogen III + 4 CO2 (R03197, EC 4.1.1.37). Catalysed by uroporphyrinogen decarboxylase: Urod (106123476).
8. Coproporphyrinogen III => Protoporphyrinogen IX. Coproporphyrinogen III + Oxygen <=> Protoporphyrinogen IX + 2 CO2 + 2 H2O (R03220, EC 1.3.3.3). Catalysed by coproporphyrinogen III oxidase: Coprox (106116663).
9. Protoporphyrinogen IX => Protoporphyrin. Protoporphyrinogen IX + 3 Oxygen <=> Protoporphyrin + 3 Hydrogen peroxide (R03222, EC 1.3.3.4). Catalysed by protoporphyrinogen/coproporphyrinogen III oxidase: Ppox (106115590).
10. Protoporphyrin => Heme. Protoporphyrin + Fe2+ <=> Heme + 2 H+ (R00310, EC 4.98.1.1). Catalysed by protoporphyrin/coproporphyrin ferrochelatase: FeCH (106114196).

Reaction sequence 10 (genes listed for only part of it)
1. D-Glucose 1-phosphate => UDP-glucose. UTP + D-Glucose 1-phosphate <=> Diphosphate + UDP-glucose (R00289, EC 2.7.7.9). Catalysed by UTP--glucose-1-phosphate uridylyltransferase: UGP (106122151).
2. UDP-glucose => UDP-glucuronate. UDP-glucose + H2O + 2 NAD+ <=> UDP-glucuronate + 2 NADH + 2 H+ (R00286, EC 1.1.1.22). Catalysed by UDPglucose 6-dehydrogenase: sgl (106122875).
3. UDP-glucuronate => beta-D-Glucuronoside. UDP-glucuronate + ROH <=> UDP + beta-D-Glucuronoside (R01383, EC 2.4.1.17). Catalysed by glucuronosyltransferase: UGT39B1 (106115586), 106116505, 106116615, 106116705, 106116706, 106116707, 106116774, 106116877, 106118498, 106118502, 106118538, 106118561, 106118565, 106118570, 106118572, 106118665, 106118666, 106118681, 106118703, 106118711, Ugt2 (106119999), UGT47A1 (106120259), UGT44A1 (106121595), 106121736, 106121737, 106121739, 106121842, 106122850, 106125966, UGT46A2 (106126500), 106128218, UGT48C1 (106128260).
4. beta-D-Glucuronoside => D-Glucuronate. H2O + beta-D-Glucuronoside <=> D-Glucuronate + Alcohol (R01478, EC 3.2.1.31). Catalysed by beta-glucuronidase: 106115856.
5. D-Glucuronate => L-Gulonate. L-Gulonate + NADP+ <=> D-Glucuronate + NADPH + H+ (R01481, EC 1.1.1.2). Catalysed by alcohol dehydrogenase (NADP+): 106120256, 106120365.
6. L-Gulonate => L-Gulono-1,4-lactone. L-Gulono-1,4-lactone + H2O <=> L-Gulonate (R02933, EC 3.1.1.17). Catalysed by gluconolactonase: 106116518, 106116761, 106116767, 106116864.
7. L-Gulono-1,4-lactone => Ascorbate. Reaction R03184 then R00647 or R10053. No gene is listed for this step.

Reaction sequence 11
1. L-Glutamine => Carbamoyl phosphate. 2 ATP + L-Glutamine + HCO3- + H2O <=> 2 ADP + Orthophosphate + L-Glutamate + Carbamoyl phosphate (R00575, EC 6.3.5.5). Catalysed by carbamoyl-phosphate synthase / aspartate carbamoyltransferase / dihydroorotase: rudimentary (106128253).
2. Carbamoyl phosphate => N-Carbamoyl-L-aspartate. Carbamoyl phosphate + L-Aspartate <=> Orthophosphate + N-Carbamoyl-L-aspartate (R01397, EC 2.1.3.2). Catalysed by carbamoyl-phosphate synthase / aspartate carbamoyltransferase / dihydroorotase: rudimentary.
3. N-Carbamoyl-L-aspartate => (S)-Dihydroorotate. (S)-Dihydroorotate + H2O <=> N-Carbamoyl-L-aspartate (R01993, EC 3.5.2.3). Catalysed by carbamoyl-phosphate synthase / aspartate carbamoyltransferase / dihydroorotase: rudimentary.
4. (S)-Dihydroorotate => Orotate. (S)-Dihydroorotate + Quinone <=> Orotate + Hydroquinone (R01868, EC 1.3.5.2). Catalysed by dihydroorotate dehydrogenase: Dhod (106122222).
5. Orotate + 5-Phospho-alpha-D-ribose 1-diphosphate => Orotidine 5'-phosphate. Orotidine 5'-phosphate + Diphosphate <=> Orotate + 5-Phospho-alpha-D-ribose 1-diphosphate (R01870, EC 2.4.2.10). Catalysed by uridine monophosphate synthetase: r-l (106118931).
6. Orotidine 5'-phosphate => UMP. Orotidine 5'-phosphate <=> UMP + CO2 (R00965, EC 4.1.1.23). Catalysed by uridine monophosphate synthetase: r-l.

Reaction sequence 12 (genes listed for only part of it)
1. L-Tryptophan => L-Formylkynurenine. L-Tryptophan + Oxygen <=> L-Formylkynurenine (R00678, EC 1.13.11.11). Catalysed by tryptophan 2,3-dioxygenase: vermilion (106120752).
2. L-Formylkynurenine => L-Kynurenine. L-Formylkynurenine + H2O <=> Formate + L-Kynurenine (R01959, EC 3.5.1.9). Catalysed by arylformamidase: 106117409.
3. L-Kynurenine => 3-Hydroxy-L-kynurenine. L-Kynurenine + Oxygen + NADPH + H+ <=> 3-Hydroxy-L-kynurenine + NADP+ + H2O (R01960, EC 1.14.13.9). Catalysed by kynurenine 3-monooxygenase: cn (106128571).
4. 3-Hydroxy-L-kynurenine => 3-Hydroxyanthranilate. 3-Hydroxy-L-kynurenine + H2O <=> 3-Hydroxyanthranilate + L-Alanine (R02668, EC 3.7.1.3). Catalysed by kynureninase: Kynu (106122304).
5. 3-Hydroxyanthranilate => 2-Amino-3-carboxymuconate semialdehyde. Reaction R02665. No gene is listed for this step.
6. 2-Amino-3-carboxymuconate semialdehyde => Quinolinate. Quinolinate + H2O <=> 2-Amino-3-carboxymuconate semialdehyde (R04293). Non-enzymatic.
7. Quinolinate => Nicotinate D-ribonucleotide. Reaction R03348. No gene is listed for this step.
8. Nicotinate D-ribonucleotide => Deamino-NAD+. ATP + Nicotinate D-ribonucleotide <=> Diphosphate + Deamino-NAD+ (R03005, EC 2.7.7.1, 2.7.7.18). Catalysed by nicotinamide mononucleotide adenylyltransferase: Nmnat (106116341).
9. Deamino-NAD+ => NAD+. ATP + Deamino-NAD+ + L-Glutamine + H2O <=> AMP + Diphosphate + NAD+ + L-Glutamate (R00257, EC 6.3.5.1). Catalysed by NAD+ synthase (glutamine-hydrolysing): Nadsyn (106123505).

Reaction sequence 13 (genes listed for only part of it)
1. L-Glutamyl-tRNA(Glu) => (S)-4-Amino-5-oxopentanoate. Reaction R04109. No gene is listed for this step.
2. (S)-4-Amino-5-oxopentanoate => 5-Aminolevulinate. Reaction R02272. No gene is listed for this step.
3. 5-Aminolevulinate => Porphobilinogen. Reaction R00036. No gene is listed for this step.
4. Porphobilinogen => Hydroxymethylbilane. Reaction R00084 (l(3)02640), as in step 5 of reaction sequence 9.
5. Hydroxymethylbilane => Uroporphyrinogen III. Reaction R03165 (Uros1), as in step 6 of reaction sequence 9.
6. Uroporphyrinogen III => Coproporphyrinogen III. Reaction R03197 (Urod), as in step 7 of reaction sequence 9.
7. Coproporphyrinogen III => Coproporphyrin III. Coproporphyrinogen III + 3 Oxygen <=> Coproporphyrin III + 3 Hydrogen peroxide (R04178, EC 1.3.3.15). Catalysed by protoporphyrinogen/coproporphyrinogen III oxidase: Ppox.
8. Coproporphyrin III => Fe-coproporphyrin III. Fe-coproporphyrin III + 2 H+ <=> Coproporphyrin III + Fe2+ (R11329, EC 4.99.1.9). Catalysed by protoporphyrin/coproporphyrin ferrochelatase: FeCH.
9. Fe-coproporphyrin III => Heme. Reaction R11522. No gene is listed for this step.

Reaction sequence 14
1. Octanoyl-[acp] => [Lipoyl-carrier protein E2]-N6-octanoyl-L-lysine. Octanoyl-[acp] + Lipoyl-carrier protein E2 <=> [Lipoyl-carrier protein E2]-N6-octanoyl-L-lysine + Acyl-carrier protein (R12427, EC 2.3.1.181). Catalysed by lipoyltransferase 1: Lipt1.
2. [Lipoyl-carrier protein E2]-N6-octanoyl-L-lysine => Enzyme N6-(dihydrolipoyl)lysine. [Lipoyl-carrier protein E2]-N6-octanoyl-L-lysine + [Fe-S] cluster scaffold protein carrying a [4Fe-4S]2+ cluster + 2 S-Adenosyl-L-methionine + 2 Reduced [2Fe-2S] ferredoxin + 8 H+ <=> Enzyme N6-(dihydrolipoyl)lysine + [Fe-S] cluster scaffold protein + 2 Hydrogen sulfide + 4 Fe2+ + 2 L-Methionine + 2 5'-Deoxyadenosine + 2 Oxidized [2Fe-2S] ferredoxin (R12423, EC 2.8.1.8). Catalysed by lipoyl synthase: Las.
3. From the substrate of step 1: Octanoyl-[acp] => [Glycine cleavage system H]-N6-octanoyl-L-lysine. Reaction R12428 (Lipt2), as in step 1 of reaction sequence 7.
4. [Glycine cleavage system H]-N6-octanoyl-L-lysine => Dihydrolipoylprotein. Reaction R12424 (Las), as in step 2 of reaction sequence 7.

Further reactions
* Malonyl-[acp] methyl ester => 3-Ketoglutaryl-[acp] methyl ester. Malonyl-[acp] methyl ester + Malonyl-[acyl-carrier protein] <=> 3-Ketoglutaryl-[acp] methyl ester + CO2 + Acyl-carrier protein (R10115, EC 2.3.1.179). Catalysed by 3-oxoacyl-[acyl-carrier-protein] synthase II: 106127112.
* Glutaryl-[acp] methyl ester => 3-Ketopimeloyl-[acp] methyl ester. Glutaryl-[acp] methyl ester + Malonyl-[acyl-carrier protein] <=> 3-Ketopimeloyl-[acp] methyl ester + CO2 + Acyl-carrier protein (R10119, EC 2.3.1.179). Catalysed by 3-oxoacyl-[acyl-carrier-protein] synthase II: 106127112.
* Riboflavin => FMN. ATP + Riboflavin <=> ADP + FMN (R00549, EC 2.7.1.26). Catalysed by riboflavin kinase: Rfk (106116751).
* FMN => FAD. ATP + FMN <=> Diphosphate + FAD (R00161, EC 2.7.7.2). Catalysed by FAD synthetase: 106125339.
* 5-Methoxy-2-methyl-3-(all-trans-polyprenyl)benzene-1,4-diol => 3-Demethylubiquinol. 5-Methoxy-2-methyl-3-(all-trans-polyprenyl)benzene-1,4-diol + Reduced acceptor + Oxygen <=> 3-Demethylubiquinol + Acceptor + H2O (R12067, EC 1.14.99.60). Catalysed by 3-demethoxyubiquinol 3-hydroxylase: Coq7.
* D-Fructose 6-phosphate => D-Mannose 6-phosphate. D-Mannose 6-phosphate <=> D-Fructose 6-phosphate (R00772, EC 5.3.1.8). Catalysed by mannose-6-phosphate isomerase: Mpi (106122357).
* D-Mannose 6-phosphate <=> D-Mannose 1-phosphate (R01818, EC 5.4.2.8). Catalysed by phosphomannomutase: Pmm2 (106118958).
* D-Mannose 1-phosphate => GDP-mannose. GTP + D-Mannose 1-phosphate <=> Diphosphate + GDP-mannose (R00885, EC 2.7.7.13). Catalysed by mannose-1-phosphate guanylyltransferase: Gmppa (106113320), Gmppb (106116676).
* Glycine => 5-Aminolevulinate. Succinyl-CoA + Glycine <=> 5-Aminolevulinate + CoA + CO2 (R00830, EC 2.3.1.37). Catalysed by 5-aminolevulinate synthase: Alas (106120857).
* Dihydropteroate => Dihydrofolate. ATP + Dihydropteroate + L-Glutamate <=> ADP + Orthophosphate + Dihydrofolate (R02237, EC 6.3.2.17). Catalysed by folylpolyglutamate synthase: 106117227.
* Dihydrofolate <=> Tetrahydrofolate. Tetrahydrofolate + NAD+ <=> Dihydrofolate + NADH + H+ (R00936, EC 1.5.1.3). Catalysed by dihydrofolate reductase: Dhfr (106124334).
* Dihydrofolate <=> Tetrahydrofolate. Tetrahydrofolate + NADP+ <=> Dihydrofolate + NADPH + H+ (R00939, EC 1.5.1.3). Catalysed by dihydrofolate reductase: Dhfr.
* 2-Oxo-3-hydroxy-4-phosphobutanoate <=> O-Phospho-4-hydroxy-L-threonine. O-Phospho-4-hydroxy-L-threonine + 2-Oxoglutarate <=> 2-Oxo-3-hydroxy-4-phosphobutanoate + L-Glutamate (R05085, EC 2.6.1.52). Catalysed by phosphoserine aminotransferase: Psat1 (106115984).
* Pyridoxine phosphate => Pyridoxal phosphate. Pyridoxine phosphate + Oxygen <=> Hydrogen peroxide + Pyridoxal phosphate (R00278, EC 1.4.3.5). Catalysed by pyridoxamine 5'-phosphate oxidase: Pnpo (106115420).
* Thiamin monophosphate => Thiamine. Thiamin monophosphate + H2O <=> Thiamine + Orthophosphate (R02135, EC 3.1.3.1). Catalysed by alkaline phosphatase: 106113761, 106119700, 106119716, 106122239, 106126713, 106126714, 106126715, 106126716.
* Thiamine => Thiamin diphosphate. ATP + Thiamine <=> AMP + Thiamin diphosphate (R00619, EC 2.7.6.2). Catalysed by thiamine pyrophosphokinase: 106115671.
* L-Valine <=> 3-Methyl-2-oxobutanoic acid. L-Valine + 2-Oxoglutarate <=> 3-Methyl-2-oxobutanoic acid + L-Glutamate (R01214, EC 2.6.1.42). Catalysed by branched-chain amino acid aminotransferase: Bcat (106123438).
* 3-Aminopropanal => beta-Alanine. 3-Aminopropanal + NAD+ + H2O <=> beta-Alanine + NADH + H+ (R00904, EC 1.2.1.3). Catalysed by aldehyde dehydrogenase (NAD+): 106114189, 106115672, 106115993, 106115999, Aldh (106119464), 106125995, 106126004.
* 7,8-Dihydroneopterin 3'-triphosphate => 7,8-Dihydroneopterin. 7,8-Dihydroneopterin 3'-triphosphate + 3 H2O <=> 7,8-Dihydroneopterin + 3 Orthophosphate (R04620, EC 3.1.3.1). Catalysed by alkaline phosphatase: 106113761, 106119700, 106119716, 106122239, 106126713, 106126714, 106126715, 106126716.
* Phylloquinol => Vitamin K1 epoxide. Gla protein + Vitamin K1 epoxide + H2O <=> Gla protein precursor + Phylloquinol + CO2 + Oxygen (R05144, EC 4.1.1.90). Catalysed by vitamin K-dependent gamma-carboxylase: 106125099.
* Vitamin K1 epoxide => Phylloquinone. Phylloquinone + Oxidized dithiothreitol + H2O <=> Vitamin K1 epoxide + Dithiothreitol (R03511, EC 1.17.4.4). Catalysed by vitamin-K-epoxide reductase (warfarin-sensitive): Vkor (106115825).
* Heme => Heme O. Heme + H2O + trans,trans-Farnesyl diphosphate <=> Heme O + Diphosphate (R07411, EC 2.5.1.141). Catalysed by heme o synthase: Cox10 (106128247).
* Heme O => Heme A. Heme O + H2O + 2 Acceptor <=> Heme A + 2 Reduced acceptor (R07412, EC 1.17.99.9). Catalysed by heme a synthase: 106122077.
* GTP => 7,8-Dihydroneopterin 3'-triphosphate. GTP + H2O <=> 7,8-Dihydroneopterin 3'-triphosphate + Formate (R00424, EC 3.5.4.16). Catalysed by GTP cyclohydrolase IA: Pu (106125830).
* 7,8-Dihydroneopterin 3'-triphosphate => 6-Pyruvoyltetrahydropterin. 7,8-Dihydroneopterin 3'-triphosphate <=> 6-Pyruvoyltetrahydropterin + Triphosphate (R04286, EC 4.2.3.12). Catalysed by 6-pyruvoyltetrahydropterin/6-carboxytetrahydropterin synthase: purple (106124504).
* 6-Pyruvoyltetrahydropterin => Tetrahydrobiopterin. Tetrahydrobiopterin + 2 NADP+ <=> 6-Pyruvoyltetrahydropterin + 2 NADPH + 2 H+ (R08208, EC 1.1.1.153). Catalysed by sepiapterin reductase: Sptr (106126821).
* Menaquinol => 2,3-Epoxymenaquinone. 2,3-Epoxymenaquinone + Gla protein + H2O <=> Menaquinol + Gla protein precursor + CO2 + Oxygen (R09991, EC 4.1.1.90). Catalysed by vitamin K-dependent gamma-carboxylase: 106125099.
* 2,3-Epoxymenaquinone => Menaquinone. 2,3-Epoxymenaquinone + Dithiothreitol <=> Menaquinone + Oxidized dithiothreitol + H2O (R09992, EC 1.17.4.4). Catalysed by vitamin-K-epoxide reductase (warfarin-sensitive): Vkor.
* NAD+ => NADP+. ATP + NAD+ <=> ADP + NADP+ (R00104, EC 2.7.1.23). Catalysed by NAD+ kinase: Nadk2 (106124751), 106126738.
* Dihydrofolate <=> Folate. Dihydrofolate + NAD+ <=> Folate + NADH + H+ (R02235, EC 1.5.1.3). Catalysed by dihydrofolate reductase: Dhfr.
* Folate => Tetrahydrofolate. Tetrahydrofolate + 2 NAD+ <=> Folate + 2 NADH + 2 H+ (R00937, EC 1.5.1.3). Catalysed by dihydrofolate reductase: Dhfr.
* Tetrahydrofolate <=> THF-L-glutamate. ATP + Tetrahydrofolate + L-Glutamate <=> ADP + Orthophosphate + THF-L-glutamate (R00942, EC 6.3.2.17). Catalysed by folylpolyglutamate synthase: 106117227.
* Folate => Tetrahydrofolate. Tetrahydrofolate + 2 NADP+ <=> Folate + 2 NADPH + 2 H+ (R00940, EC 1.5.1.3). Catalysed by dihydrofolate reductase: Dhfr.
* Dihydrofolate <=> Folate. Dihydrofolate + NADP+ <=> Folate + NADPH + H+ (R02236, EC 1.5.1.3). Catalysed by dihydrofolate reductase: Dhfr.
* Enzyme N6-(dihydrolipoyl)lysine <=> Enzyme N6-(lipoyl)lysine. Enzyme N6-(dihydrolipoyl)lysine + NAD+ <=> Enzyme N6-(lipoyl)lysine + NADH + H+ (R07618, EC 1.8.1.4). Catalysed by dihydrolipoyl dehydrogenase: DLDH (106125487).
* Pyridoxal <=> Pyridoxal phosphate. Pyridoxal phosphate + H2O <=> Pyridoxal + Orthophosphate (R00173, EC 3.1.3.74). Catalysed by pyridoxal phosphate phosphatase PHOSPHO2: 106115906.
* Pyridoxal <=> Pyridoxal phosphate. ATP + Pyridoxal <=> ADP + Pyridoxal phosphate (R00174, EC 2.7.1.35). Catalysed by pyridoxine kinase: Pdxk (106116011).
* L-Methionine => S-Adenosyl-L-methionine. Orthophosphate + Diphosphate + S-Adenosyl-L-methionine <=> ATP + L-Methionine + H2O (R00177, EC 2.5.1.6). Catalysed by S-adenosylmethionine synthetase: Sam-S (106115776).
* Nicotinate => Nicotinate D-ribonucleotide. Nicotinate D-ribonucleotide + Diphosphate + ADP + Orthophosphate <=> Nicotinate + 5-Phospho-alpha-D-ribose 1-diphosphate + ATP + H2O + H+ (R01724, EC 6.3.4.21). Catalysed by nicotinate phosphoribosyltransferase: Naprt (106124641).
* Pyridoxine <=> Pyridoxine phosphate. ATP + Pyridoxine <=> ADP + Pyridoxine phosphate (R01909, EC 2.7.1.35). Catalysed by pyridoxine kinase: Pdxk.
* Pyridoxine <=> Pyridoxine phosphate. Pyridoxine + Orthophosphate <=> Pyridoxine phosphate + H2O (R01911, EC 3.1.3.74). Catalysed by pyridoxal phosphate phosphatase PHOSPHO2: 106115906.
* Retinol <=> Retinal. Retinol + NAD+ <=> Retinal + NADH + H+ (R02124, EC 1.1.1.105). Catalysed by all-trans-retinol dehydrogenase (NAD+): 106122970, 106124821, 106126840, 106126893.
* 3-(4-Hydroxyphenyl)pyruvate => Homogentisate. 3-(4-Hydroxyphenyl)pyruvate + Oxygen <=> Homogentisate + CO2 (R02521, EC 1.13.11.27). Catalysed by 4-hydroxyphenylpyruvate dioxygenase: 106115435, 106115524.
* L-Cysteine => [Enzyme]-S-sulfanylcysteine. [Enzyme]-cysteine + L-Cysteine <=> [Enzyme]-S-sulfanylcysteine + L-Alanine (R07460, EC 2.8.1.7). Catalysed by cysteine desulfurase: Nfs1 (106118119).
* Retinol <=> Retinal. Retinol + NADP+ <=> Retinal + NADPH + H+ (R08379, EC 1.1.1.300). Catalysed by retinol dehydrogenase 12: 106116976, 106117008, 106119371, 106123478, 106123567.
* 7,8-Dihydrobiopterin => Tetrahydrobiopterin. Tetrahydrobiopterin + NADP+ <=> 7,8-Dihydrobiopterin + NADPH + H+ (R11765, EC 1.5.1.3). Catalysed by dihydrofolate reductase: Dhfr.
* THF-polyglutamate <=> THF-polyglutamate. ATP + THF-polyglutamate(n) + L-Glutamate <=> ADP + Orthophosphate + THF-polyglutamate(n+1) (R04241, EC 6.3.2.17). Catalysed by folylpolyglutamate synthase: 106117227.
* THF-polyglutamate => Tetrahydrofolate. THF-polyglutamate + (n-1) H2O <=> Tetrahydrofolate + (n-1) L-Glutamate (R04242, EC 3.4.19.9). Catalysed by gamma-glutamyl hydrolase: 106121066.

This pathway is Biosynthesis of cofactors - Papilio xuthus (Asian swallowtail).
KEGG pathway pxu01240
Class: Pathway map

Modules complete in this genome
* Ubiquinone biosynthesis, eukaryotes, 4-hydroxybenzoate + polyprenyl-PP => ubiquinone (M00128)
* Adenine ribonucleotide biosynthesis, IMP => ADP,ATP (M00049)
* Pyrimidine ribonucleotide biosynthesis, UMP => UDP/UTP,CDP/CTP (M00052)
* C1-unit interconversion, eukaryotes (M00141)
* Glutathione biosynthesis, glutamate => glutathione (M00118)
* Coenzyme A biosynthesis, pantothenate => CoA (M00120)
* Tetrahydrobiopterin biosynthesis, GTP => BH4 (M00842)
* Lipoic acid biosynthesis, eukaryotes, octanoyl-ACP => dihydrolipoyl-H (M00882)
* Lipoic acid biosynthesis, animals and bacteria, octanoyl-ACP => dihydrolipoyl-H => dihydrolipoyl-E2 (M00883)
* Molybdenum cofactor biosynthesis, GTP => molybdenum cofactor (M00880)
